Beta oxidation of odd-chain fatty acids (mitochondrial) in Homo sapiens
Subsystem of blankName (saracardoso/Metabolic_Models), a genome-scale metabolic model of Homo sapiens. It holds 38 reactions and 12 genes.

- FAD + heneicosanoyl-CoA → (2E)-heneicosenoyl-CoA + FADH2 in the mitochondria. MAR03170 (EC 1.3.8.7, 1.3.8.8, 1.3.8.9, 1.3.99.-), encoded by ACADVL or ACADL or ACADM or ACAD9.
- (2E)-heneicosenoyl-CoA + H2O → 3-hydroxyheneicosanoyl-CoA in the mitochondria. MAR03171 (EC 4.2.1.17), encoded by HADHA and EHHADH and ECHS1.
- 3-hydroxyheneicosanoyl-CoA + NAD+ → 3-oxoheneicosanoyl-CoA + H+ + NADH in the mitochondria. MAR03172 (EC 1.1.1.35, 1.1.1.211), encoded by HSD17B10 and HADHA and HADH.
- 3-oxoheneicosanoyl-CoA + CoA → acetyl-CoA + nonadecanoyl-CoA in the mitochondria. MAR03173 (EC 2.3.1.16, 1.1.1.211), encoded by HADHA and HADHB and ACAA2.
- FAD + nonadecanoyl-CoA → (2E)-nonadecenoyl-CoA + FADH2 in the mitochondria. MAR03174 (EC 1.3.8.7, 1.3.8.8, 1.3.8.9, 1.3.99.-), encoded by ACADVL or ACADL or ACADM or ACAD9.
- (2E)-nonadecenoyl-CoA + H2O → 3-hydroxynonadecanoyl-CoA in the mitochondria. MAR03175 (EC 4.2.1.17), encoded by HADHA and EHHADH and ECHS1.
- 3-hydroxynonadecanoyl-CoA + NAD+ → 3-oxononadecanoyl-CoA + H+ + NADH in the mitochondria. MAR03176 (EC 1.1.1.35, 1.1.1.211), encoded by HSD17B10 and HADHA and HADH.
- 3-oxononadecanoyl-CoA + CoA → acetyl-CoA + heptadecanoyl-CoA in the mitochondria. MAR03177 (EC 2.3.1.16, 1.1.1.211), encoded by HADHA and HADHB and ACAA2.
- FAD + heptadecanoyl-CoA → (2E)-heptadecenoyl-CoA + FADH2 in the mitochondria. MAR03178 (EC 1.3.8.7, 1.3.8.8, 1.3.8.9, 1.3.99.-), encoded by ACADVL or ACADL or ACADM or ACAD9.
- (2E)-heptadecenoyl-CoA + H2O → 3-hydroxyheptadecanoyl-CoA in the mitochondria. MAR03179 (EC 4.2.1.17), encoded by HADHA and EHHADH and ECHS1.
- 3-hydroxyheptadecanoyl-CoA + NAD+ → 3-oxoheptadecanoyl-CoA + H+ + NADH in the mitochondria. MAR03180 (EC 1.1.1.35, 1.1.1.211), encoded by HSD17B10 and HADHA and HADH.
- 3-oxoheptadecanoyl-CoA + CoA → acetyl-CoA + pentadecanoyl-CoA in the mitochondria. MAR03181 (EC 2.3.1.16, 1.1.1.211), encoded by HADHA and HADHB and ACAA2.
- FAD + pentadecanoyl-CoA → (2E)-pentadecenoyl-CoA + FADH2 in the mitochondria. MAR03182 (EC 1.3.8.7, 1.3.8.8, 1.3.8.9, 1.3.99.-), encoded by ACADVL or ACADL or ACADM or ACAD9.
- (2E)-pentadecenoyl-CoA + H2O → 3-hydroxypentadecanoyl-CoA in the mitochondria. MAR03183 (EC 4.2.1.17), encoded by HADHA and EHHADH and ECHS1.
- 3-hydroxypentadecanoyl-CoA + NAD+ → 3-oxopentadecanoyl-CoA + H+ + NADH in the mitochondria. MAR03184 (EC 1.1.1.35, 1.1.1.211), encoded by HSD17B10 and HADHA and HADH.
- 3-oxopentadecanoyl-CoA + CoA → acetyl-CoA + tridecanoyl-CoA in the mitochondria. MAR03185 (EC 2.3.1.16, 1.1.1.211), encoded by HADHA and HADHB and ACAA2.
- FAD + tridecanoyl-CoA → (2E)-tridecenoyl-CoA + FADH2 in the mitochondria. MAR03186 (EC 1.3.8.7, 1.3.8.8, 1.3.8.9, 1.3.99.-), encoded by ACADVL or ACADL or ACADM or ACAD9.
- (2E)-tridecenoyl-CoA + H2O → 3-hydroxytridecanoyl-CoA in the mitochondria. MAR03187 (EC 4.2.1.17), encoded by HADHA and EHHADH and ECHS1.
- 3-hydroxytridecanoyl-CoA + NAD+ → 3-oxotridecanoyl-CoA + H+ + NADH in the mitochondria. MAR03188 (EC 1.1.1.35, 1.1.1.211), encoded by HSD17B10 and HADHA and HADH.
- 3-oxotridecanoyl-CoA + CoA → acetyl-CoA + undecanoyl-CoA in the mitochondria. MAR03189 (EC 2.3.1.16, 1.1.1.211), encoded by HADHA and HADHB and ACAA2.
- FAD + undecanoyl-CoA → (2E)-undecenoyl-CoA + FADH2 in the mitochondria. MAR03190 (EC 1.3.8.7, 1.3.99.-), encoded by ACADM or ACAD9.
- (2E)-undecenoyl-CoA + H2O → 3-hydroxyundecanoyl-CoA in the mitochondria. MAR03191 (EC 4.2.1.17), encoded by HADHA and EHHADH and ECHS1.
- 3-hydroxyundecanoyl-CoA + NAD+ → 3-oxoundecanoyl-CoA + H+ + NADH in the mitochondria. MAR03192 (EC 1.1.1.35, 1.1.1.211), encoded by HSD17B10 and HADHA and HADH.
- 3-oxoundecanoyl-CoA + CoA → acetyl-CoA + nonanoyl-CoA in the mitochondria. MAR03193 (EC 2.3.1.16, 1.1.1.211), encoded by HADHA and HADHB and ACAA2.
- FAD + nonanoyl-CoA → (2E)-nonenoyl-CoA + FADH2 in the mitochondria. MAR03194 (EC 1.3.8.7, 1.3.99.-), encoded by ACADM or ACAD9.
- (2E)-nonenoyl-CoA + H2O → 3-hydroxynonanoyl-CoA in the mitochondria. MAR03195 (EC 4.2.1.17), encoded by HADHA and EHHADH and ECHS1.
- 3-hydroxynonanoyl-CoA + NAD+ → 3-oxononanoyl-CoA + H+ + NADH in the mitochondria. MAR03196 (EC 1.1.1.35, 1.1.1.211), encoded by HSD17B10 and HADHA and HADH.
- 3-oxononanoyl-CoA + CoA → acetyl-CoA + heptanoyl-CoA in the mitochondria. MAR03197 (EC 2.3.1.16, 1.1.1.211), encoded by HADHA and HADHB and ACAA2.
- FAD + heptanoyl-CoA → (2E)-heptenoyl-CoA + FADH2 in the mitochondria. MAR03198 (EC 1.3.8.7, 1.3.99.-), encoded by ACADM or ACAD9.
- (2E)-heptenoyl-CoA + H2O → 3-hydroxyheptanoyl-CoA in the mitochondria. MAR03199 (EC 4.2.1.17), encoded by HADHA and EHHADH and ECHS1.
- 3-hydroxyheptanoyl-CoA + NAD+ → 3-oxoheptanoyl-CoA + H+ + NADH in the mitochondria. MAR03200 (EC 1.1.1.35, 1.1.1.211), encoded by HSD17B10 and HADHA and HADH.
- 3-oxoheptanoyl-CoA + CoA → acetyl-CoA + pentanoyl-CoA in the mitochondria. MAR03201 (EC 2.3.1.16, 1.1.1.211), encoded by HADHA and HADHB and ACAA2.
- FAD + pentanoyl-CoA → (2E)-pentenoyl-CoA + FADH2 in the mitochondria. MAR03202 (EC 1.3.8.5), encoded by ACADSB.
- (2E)-pentenoyl-CoA + H2O → 3-hydroxypentanoyl-CoA in the mitochondria. MAR03203 (EC 4.2.1.17), encoded by HADHA and EHHADH and ECHS1.
- 3-hydroxypentanoyl-CoA + NAD+ → 3-oxopentanoyl-CoA + H+ + NADH in the mitochondria. MAR03204 (EC 1.1.1.35, 1.1.1.211), encoded by HSD17B10 and HADHA and HADH.
- 3-oxopentanoyl-CoA + CoA → acetyl-CoA + propanoyl-CoA in the mitochondria. MAR03205 (EC 2.3.1.16, 1.1.1.211), encoded by HADHA and HADHB and ACAA2.
- (10Z)-heptadecenoyl-CoA + 7 CoA + 6 FAD + 7 H2O + 7 NAD+ → 7 acetyl-CoA + 6 FADH2 + 7 H+ + 7 NADH + propanoyl-CoA in the mitochondria. MAR03396, no gene assigned.
- 9-heptadecenoyl-CoA + 7 CoA + 6 FAD + 7 H2O + 7 NAD+ → 7 acetyl-CoA + 6 FADH2 + 7 H+ + 7 NADH + propanoyl-CoA in the mitochondria. MAR03397, no gene assigned.